AGORA 1.03 Providencia rustigianii DSM 4541: Lipopolysaccharide biosynthesis
Organism: Providencia rustigianii DSM 4541
22 reactions and 42 genes.

1. glucosyltransferase I (LPS core synthesis)
   inner core oligosaccharide lipid A (E coli) + UDPglucose → glucosyl-inner core oligosaccharide lipid A + H+ + UDP  (cytosol)
   Genes: 500637.6.peg.47 or 500637.6.peg.7035

2. 3-deoxy-D-manno-octulosonic-acid 8-phosphate synthease, reversible
   D-Arabinose 5-phosphate + H2O + Phosphoenolpyruvate ⇌ 3-Deoxy-D-manno-octulosonate 8-phosphate + phosphate  (cytosol)
   Genes: 500637.6.peg.2918 or 500637.6.peg.3948

3. 3-deoxy-manno-octulosonate-8-phosphatase, EC 3.1.3.45
   H2O + 3-Deoxy-D-manno-octulosonate 8-phosphate → 3-Deoxy-D-manno-2-octulosonate + phosphate  (cytosol)
   Genes: 500637.6.peg.5449 or 500637.6.peg.906

4. 3-deoxy-manno-octulosonate cytidylyltransferase, EC 2.7.7.38
   CTP + 3-Deoxy-D-manno-2-octulosonate → CMP-3-deoxy-D-manno-octulosonate + Diphosphate  (cytosol)
   Genes: 500637.6.peg.3438 or 500637.6.peg.4322

5. 3-deoxy-D-manno-octulosonic acid transferase
   CMP-3-deoxy-D-manno-octulosonate + KDO-lipid IV(A) ⇌ CMP + H+ + KDO(2)-lipid IV(A)  (cytosol)
   Genes: 500637.6.peg.40 or 500637.6.peg.7042

6. Endotoxin Synthesis (lauroyl transferase), EC 2.3.1.241
   Dodecanoyl-ACP (n-C12:0ACP) + KDO(2)-lipid IV(A) → acyl carrier protein + KDO(2)-lipid IV(A) with laurate  (cytosol)
   Genes: 500637.6.peg.3495 or 500637.6.peg.4265

7. Endotoxin Synthesis (myristoyl transferase), EC 2.3.1.243
   KDO(2)-lipid IV(A) with laurate + Myristoyl-ACP (n-C14:0ACP) → acyl carrier protein + KDO(2)-lipid (A)  (cytosol)
   Genes: 500637.6.peg.2965 or 500637.6.peg.3902

8. heptosyltransferase I (LPS core synthesis), EC 2.4
   ADP-L-glycero-D-manno-heptose + KDO(2)-lipid (A) → ADP + H+ + heptosyl-kdo2-lipidA  (cytosol)
   Genes: 500637.6.peg.38 or 500637.6.peg.7044

9. heptosyltransferase II (LPS core synthesis), EC 2
   ADP-L-glycero-D-manno-heptose + heptosyl-kdo2-lipidA → ADP + H+ + heptosyl-heptosyl-kdo2-lipidA  (cytosol)
   Genes: 500637.6.peg.37 or 500637.6.peg.7045

10. LPS heptose kinase I (LPS core synthesis)
   ATP + heptosyl-heptosyl-kdo2-lipidA → ADP + H+ + phospho-heptosyl-heptosyl-kdo2-lipidA  (cytosol)
   Genes: 500637.6.peg.46 or 500637.6.peg.7036

11. heptosyltransferase III (LPS core synthesis)
   ADP-L-glycero-D-manno-heptose + phospho-heptosyl-heptosyl-kdo2-lipidA → ADP + H+ + heptosyl-phospho-heptosyl-heptosyl-kdo2-lipidA  (cytosol)
   Genes: 500637.6.peg.48 or 500637.6.peg.7034

12. 3-deoxy-D-manno-octulosonic acid transferase, EC 2.4.99.12
   CMP-3-deoxy-D-manno-octulosonate + 2,3,23-Tetrakis(beta-hydroxymyristoyl)-D-glucosaminyl-1,6-beta-D-glucosamine 1,4-bisphosphate → CMP + H+ + KDO-lipid IV(A)  (cytosol)
   Genes: 500637.6.peg.40 or 500637.6.peg.7042

13. sedoheptulose 7-phosphate isomerase (reversible)
   Sedoheptulose 7-phosphate ⇌ D-Glycero-D-manno-heptose 7-phosphate  (cytosol)
   Genes: 500637.6.peg.280 or 500637.6.peg.5427 or 500637.6.peg.6512 or 500637.6.peg.928

14. D-glycero-D-manno-heptose 7-phosphate kinase
   ATP + D-Glycero-D-manno-heptose 7-phosphate → ADP + D-Glycero-D-manno-heptose 1,7-bisphosphate + H+  (cytosol)
   Genes: 500637.6.peg.1000 or 500637.6.peg.5352

15. D-glycero-D-manno-heptose 1,7-bisphosphate phosphatase
   D-Glycero-D-manno-heptose 1,7-bisphosphate + H2O → D-Glycero-D-manno-heptose 1-phosphate + phosphate  (cytosol)
   Genes: 500637.6.peg.1091 or 500637.6.peg.5261

16. D-glycero-D-manno-hepose 1-phosphate adenyltransferase, EC 2.7.7.70
   ATP + D-Glycero-D-manno-heptose 1-phosphate + H+ → ADP-D-glycero-D-manno-heptose + Diphosphate  (cytosol)
   Genes: 500637.6.peg.1000 or 500637.6.peg.5352

17. ADP-D-glycero-D-manno-heptose epimerase, EC 5.1.3.20
   ADP-D-glycero-D-manno-heptose → ADP-L-glycero-D-manno-heptose  (cytosol)
   Genes: 500637.6.peg.36 or 500637.6.peg.7046

18. UDP-3-O-acetylglucosamine deacetylase, EC 3.5.1.108
   H2O + UDP-3-O-(3-hydroxytetradecanoyl)-N-acetylglucosamine → acetate + UDP-3-O-(3-hydroxytetradecanoyl)-D-glucosamine  (cytosol)
   Genes: 500637.6.peg.2145 or 500637.6.peg.6221

19. UDP-3-O-(3-hydroxymyristoyl)glucosamine acyltransferase, EC 2.3.1.191
   (R)-3-Hydroxytetradecanoyl-[acyl-carrier protein] + UDP-3-O-(3-hydroxytetradecanoyl)-D-glucosamine → acyl carrier protein + H+ + UDP-2,3-bis(3-hydroxytetradecanoyl)glucosamine  (cytosol)
   Genes: 500637.6.peg.1075 or 500637.6.peg.5277

20. Lipid A disaccaride synthase, EC 2.4.1.182
   2,3-Bis(3-hydroxytetradecanoyl)-beta-D-glucosaminyl 1-phosphate + UDP-2,3-bis(3-hydroxytetradecanoyl)glucosamine → H+ + Lipid A Disaccharide + UDP  (cytosol)
   Genes: 500637.6.peg.1078 or 500637.6.peg.5274

21. Tetraacyldisaccharide 4kinase, EC 2.7.1.130
   ATP + Lipid A Disaccharide → ADP + H+ + 2,3,23-Tetrakis(beta-hydroxymyristoyl)-D-glucosaminyl-1,6-beta-D-glucosamine 1,4-bisphosphate  (cytosol)
   Genes: 500637.6.peg.3435 or 500637.6.peg.4325

22. UDP-sugar hydrolase, EC 3.6.1.54
   H2O + UDP-2,3-bis(3-hydroxytetradecanoyl)glucosamine → 2 H+ + 2,3-Bis(3-hydroxytetradecanoyl)-beta-D-glucosaminyl 1-phosphate + UMP  (cytosol)
   Genes: 500637.6.peg.2052 or 500637.6.peg.6314